59610.0 (lanl/friendlyNets): Pyrimidine metabolism
Organism: Desulforamulus reducens
53 reactions and 35 genes.
The model file names no subsystems; reactions are grouped by the subsystem or pathway that their identifiers have in BiGG, VMH, KEGG or MetaCyc, so a group may be only a fragment of its pathway.

- ATP + CMP + H+ <-> ADP + CDP in the cytosol. ATP:CMP phosphotransferase (EC 2.7.4.14, 2.7.4.25), encoded by ABO49686.1.
- ATP + CDP <-> ADP + CTP in the cytosol. ATP:CDP phosphotransferase (EC 2.7.4.6), encoded by ABO48677.1.
- trdrd + CTP -> trdox + H2O + dCTP in the cytosol. 2'-Deoxyuridine 5'-triphosphate:oxydized-thioredoxin 2'-oxidoreductase (EC 1.17.4.2), encoded by ABO49232.1 or ABO51097.1.
- dCDP + ATP <-> dCTP + ADP in the cytosol. ATP:dCDP phosphotransferase (EC 2.7.4.6), encoded by ABO48677.1.
- Cytidine + dCTP <-> CMP + H+ + dCDP in the cytosol. dCTP:cytidine 5'-phosphotransferase (EC 2.7.1.48), encoded by ABO48591.1.
- dCMP + ATP + H+ <-> ADP + dCDP in the cytosol. ATP:dCMP phosphotransferase (EC 2.7.4.14, 2.7.4.25), encoded by ABO49686.1.
- Uridine + dCTP <-> H+ + UMP + dCDP in the cytosol. dCTP:uridine 5'-phosphotransferase (EC 2.7.1.48), encoded by ABO48591.1.
- dATP + Uridine <-> dADP + H+ + UMP in the cytosol. dATP:uridine 5'-phosphotransferase (EC 2.7.1.48), encoded by ABO48591.1.
- H2O + UMP -> Phosphate + Uridine in the cytosol. Uridine 5'-monophosphate phosphohydrolase (EC 3.1.3.5), encoded by ABO48673.1 or ABO49713.1 or ABO50285.1.
- Uridine + TTP -> H+ + UMP + dTDP in the cytosol. dTTP:uridine 5'-phosphotransferase (EC 2.7.1.48), encoded by ABO48591.1.
- dGTP + Uridine <-> H+ + UMP + dGDP in the cytosol. dGTP:uridine 5'-phosphotransferase (EC 2.7.1.48), encoded by ABO48591.1.
- ATP + H+ + UMP <-> ADP + UDP in the cytosol. ATP:UMP phosphotransferase (EC 2.7.4.14, 2.7.4.22, 2.7.4.4), encoded by ABO50494.1.
- Uridine + dUTP <-> H+ + UMP + dUDP in the cytosol. dUTP:uridine 5'-phosphotransferase (EC 2.7.1.48), encoded by ABO48591.1.
- dUTP + Cytidine <-> dUDP + CMP + H+ in the cytosol. dUTP:cytidine 5'-phosphotransferase (EC 2.7.1.48), encoded by ABO48591.1.
- ATP + dUDP <-> ADP + dUTP in the cytosol. ATP:dUDP phosphotransferase (EC 2.7.4.6), encoded by ABO48677.1.
- H2O + dUTP -> PPi + 2 H+ + dUMP in the cytosol. dUTP nucleotidohydrolase (EC 3.6.1.19, 3.6.1.23), encoded by ABO49037.1.
- ATP + H+ + dUMP <-> ADP + dUDP in the cytosol. ATP:dUMP phosphotransferase (EC 2.7.4.4, 2.7.4.9), encoded by ABO48609.1.
- H2O + dUMP -> Phosphate + Deoxyuridine in the cytosol. 2'-Deoxyuridine 5'-monophosphate phosphohydrolase (EC 3.1.3.5), encoded by ABO50285.1 or ABO48673.1 or ABO49713.1 or ABO50285.1.
- Phosphate + Deoxyuridine <-> Uracil + deoxyribose-1-phosphate in the cytosol. deoxyuridine:orthophosphate 2-deoxy-D-ribosyltransferase (EC 2.4.2.1, 2.4.2.23, 2.4.2.3), encoded by ABO51755.1 or ABO49636.1.
- Uracil + PRPP -> PPi + H+ + UMP in the cytosol. UMP:diphosphate phospho-alpha-D-ribosyltransferase (EC 2.4.2.9), encoded by ABO50207.1 and ABO49852.1.
- Phosphate + Uridine <-> Ribose 1-phosphate + Uracil in the cytosol. Uridine:phosphate alpha-D-ribosyltransferase (EC 2.4.2.2, 2.4.2.3), encoded by ABO51755.1 or ABO49636.1.
- Phosphate + Cytidine <-> Cytosine + Ribose 1-phosphate in the cytosol. Cytidine:orthophosphate alpha-D-ribosyltransferase (EC 2.4.2.2), encoded by ABO51755.1 or ABO49636.1.
- Thymidine + Phosphate <-> Thymine + deoxyribose-1-phosphate in the cytosol. thymidine:phosphate deoxy-alpha-D-ribosyltransferase (EC 2.4.2.2, 2.4.2.4), encoded by ABO51755.1 or ABO49636.1.
- 5-10-Methylenetetrahydrofolate + dUMP -> dTMP + Dihydrofolate in the cytosol. 5,10-Methylenetetrahydrofolate:dUMP C-methyltransferase (EC 2.1.1.45), no gene assigned.
- dTMP + H2O -> Phosphate + Thymidine in the cytosol. Thymidylate 5'-phosphohydrolase (EC 3.1.3.35, 3.1.3.5), encoded by ABO50285.1 or ABO48673.1 or ABO49713.1.
- ATP + H+ + dTMP <-> ADP + dTDP in the cytosol. ATP:dTMP phosphotransferase (EC 2.7.4.12, 2.7.4.13, 2.7.4.9), encoded by ABO48609.1.
- ATP + dTDP <-> ADP + TTP in the cytosol. ATP:dTDP phosphotransferase (EC 2.7.4.6), encoded by ABO48677.1.
- TTP + Cytidine -> CMP + H+ + dTDP in the cytosol. dTTP:cytidine 5'-phosphotransferase (EC 2.7.1.48), encoded by ABO48591.1.
- dGTP + Cytidine <-> CMP + H+ + dGDP in the cytosol. dGTP:cytidine 5'-phosphotransferase (EC 2.7.1.48), encoded by ABO48591.1.
- UTP + Uridine -> UDP + H+ + UMP in the cytosol. UTP:uridine 5'-phosphotransferase (EC 2.7.1.48), encoded by ABO48591.1.
- dATP + Cytidine <-> CMP + H+ + dADP in the cytosol. dATP:cytidine 5'-phosphotransferase (EC 2.7.1.48), encoded by ABO48591.1.
- NADPH + H+ + trdox <-> NADP + trdrd in the cytosol. NADPH:oxidized-thioredoxin oxidoreductase (EC 1.6.4.5, 1.8.1.9), encoded by ABO50274.1 or ABO51176.1 or ABO50261.1.
- UTP + trdrd -> H2O + dUTP + trdox in the cytosol. 2'-Deoxyuridine 5'-triphosphate:oxydized-thioredoxin 2'-oxidoreductase (EC 1.17.4.2), encoded by ABO49232.1 or ABO51097.1.
- H2O + CTP -> PPi + CMP + 2 H+ in the cytosol. CTP diphosphohydrolase (diphosphate-forming) (EC 3.6.1.-, 3.6.1.65, 3.6.1.8), encoded by ABO48664.1.
- 2'-Deoxy-5-hydroxymethylcytidine-5'-diphosphate + ATP -> 2'-Deoxy-5-hydroxymethylcytidine-5'-triphosphate + ADP in the cytosol. ATP:2'-deoxy-5-hydroxymethylcytidine-5'-diphosphate phosphotransferase (EC 2.7.4.6), encoded by ABO48677.1.
- H2O + dCMP -> Deoxycytidine + Phosphate in the cytosol. 2'-Deoxycytidine 5'-monophosphate phosphohydrolase (EC 3.1.3.-, 3.1.3.5), encoded by ABO50285.1 or ABO48673.1 or ABO49713.1.
- H2O + H+ + Deoxycytidine -> Deoxyuridine + NH3 in the cytosol. Deoxycytidine aminohydrolase (EC 3.5.4.14, 3.5.4.5), encoded by ABO50990.1.
- H2O + H+ + dCMP -> dUMP + NH3 in the cytosol. dCMP aminohydrolase (EC 3.5.4.12), encoded by ABO51663.1.
- S-Dihydroorotate + H2O <-> N-Carbamoyl-L-aspartate + H+ in the cytosol. (S)-Dihydroorotate amidohydrolase (EC 3.5.2.3), encoded by ABO50209.1.
- H2O + CMP -> Phosphate + Cytidine in the cytosol. Cytidine-5'-monophosphate phosphohydrolase (EC 3.1.3.5, 3.1.3.91), encoded by ABO50285.1 or ABO48673.1 or ABO49713.1.
- H2O + H+ + Cytidine -> NH3 + Uridine in the cytosol. Cytidine aminohydrolase (EC 3.5.4.5), encoded by ABO50990.1.
- UppppU + H2O -> UTP + H+ + UMP in the cytosol. P1,P4-bis(5'-uridyl)-tetraphosphate uridylohydrolase (EC 3.6.1.17), encoded by ABO50696.1 or ABO51001.1.
- H2O + UTP -> PPi + 2 H+ + UMP in the cytosol. Uridine triphosphate pyrophosphohydrolase (EC 3.6.1.19, 3.6.1.8), encoded by ABO48664.1.
- H2O + ATP + L-Glutamine + UTP -> ADP + Phosphate + L-Glutamate + CTP + 2 H+ in the cytosol. UTP:L-glutamine amido-ligase (ADP-forming) (EC 6.3.4.2), encoded by ABO51683.1.
- ATP + NH3 + UTP -> ADP + Phosphate + CTP + 2 H+ in the cytosol. UTP:ammonia ligase(ADP-forming) (EC 6.3.4.2), encoded by ABO51683.1.
- ATP + UDP <-> ADP + UTP in the cytosol. ATP:UDP phosphotransferase (EC 2.7.4.6), encoded by ABO48677.1.
- H2O + 2 ATP + L-Glutamine + H2CO3 -> 2 ADP + Phosphate + L-Glutamate + 2 H+ + Carbamoylphosphate in the cytosol. hydrogen-carbonate:L-glutamine amido-ligase (ADP-forming, carbamate-phosphorylating) (EC 6.3.5.5), encoded by (ABO50211.1 or ABO50745.1 or ABO48824.1) and ABO50210.1.
- L-Aspartate + Carbamoylphosphate -> Phosphate + H+ + N-Carbamoyl-L-aspartate in the cytosol. Carbamoyl-phosphate:L-aspartate carbamoyltransferase (EC 2.1.3.2), encoded by ABO50208.1.
- NAD + S-Dihydroorotate <-> NADH + H+ + Orotate in the cytosol. (S)-dihydroorotate:NAD+ oxidoreductase (EC 1.3.1.14, 1.3.3.2), encoded by ABO50212.1 or ABO50213.1.
- Orotate + PRPP -> PPi + H+ + Orotidylic acid in the cytosol. Orotidine-5'-phosphate:diphosphate phospho-alpha-D-ribosyl-transferase (EC 2.4.2.10), encoded by ABO50216.1.
- Orotidylic acid + H+ -> UMP + CO2 in the cytosol. orotidine-5'-phosphate carboxy-lyase (UMP-forming) (EC 4.1.1.23), encoded by ABO50214.1.
- Hydrouracil + H2O -> 3-Ureidopropanoate + H+ in the cytosol. 5,6-Dihydrouracil amidohydrolase (EC 3.5.2.2), encoded by ABO48810.1.
- Dihydrothymine + H2O -> 3-Ureidoisobutyrate + H+ in the cytosol. 5,6-Dihydrothymine amidohydrolase (EC 3.5.2.2), encoded by ABO48810.1.